AGORA2 Pseudomonas putida DOT T1E: Reactions with no subsystem
Organism: Pseudomonas putida DOT T1E
2 reactions and 1 gene.

- NAD+ + L-proline <-> 1-pyrroline-2-carboxylate + 2 H+ + NADH in the cytoplasm. Delta 1-pyrroline-2-carboxylate reductase, reversible, encoded by 1196325.3.2264.peg.
- 0.0079397 10-Formyltetrahydrofolate + 0.0079397 2-Demethylmenaquinone 8 + 0.0079397 5-Methyltetrahydrofolate + 0.0079397 acyl carrier protein + 0.0018061 Peptidoglycan polymer (n subunits) + 0.0079397 Adenosylcobalamin + 0.26756 L-alanine + 0.0079397 S-Adenosyl-L-methionine + 0.1934 L-arginine + 0.14833 L-asparagine + 0.14833 L-aspartate + 41.2914 ATP + 0.0079397 calcium(2+) + 0.0079397 Chloride + 0.0085871 cardiolipin (tetraoctadecanoyl, n-C18:0) + 0.0085871 cardiolipin (14-methyl-hexadecanoyl, anteiso-C17) + 0.0085871 cardiolipin (15-methyl-hexadecanoyl, iso-C17) + 0.0079397 CoA + 0.0079397 Co2+ + 0.025039 core oligosaccharide lipid A + 0.026124 CTP + 0.0079397 Cu2+ + 0.056954 L-cysteine + 0.010372 dATP + 0.016498 dCTP + 0.016498 dGTP + DNA replication + 0.02504 dTDP-L-rhamnose + 0.010372 dTTP + 0.0079397 FAD + 0.0079397 Fe2+ + 0.0079397 Fe3+ + 0.261 L-glutamine + 0.261 L-glutamate + 0.40933 Glycine + 0.0079397 Reduced glutathione + 0.042403 GTP + 41.257 H+ + 0.081948 L-histidine + 0.27043 L-isoleucine + 0.0079397 potassium + 0.02504 KDO(2)-lipid IV(A) with laurate + 0.34746 L-leucine + 0.3237 L-lysine + 0.1135 L-methionine + 0.0079397 magnesium + 0.0079397 Mn2+ + 0.0079397 Menaquinone 8 + 0.0079397 NAD+ + 0.0079397 NADP+ + 0.0085871 phosphatidylethanolamine (dioctadecanoyl, n-C18:0) + 0.0085871 Phosphatidylethanolamine (14-methyl-hexadecanoyl, anteiso-C17) + 0.0085871 Phosphatidylethanolamine (15-methyl-hexadecanoyl, iso-C17) + 0.0085871 Phosphatidylglycerol (dioctadecanoyl, n-C18:0) + 0.0085871 Phosphatidylglycerol (14-methyl-hexadecanoyl, anteiso-C17) + 0.0085871 Phosphatidylglycerol (15-methyl-hexadecanoyl, iso-C17) + 0.17619 L-phenylalanine + 0.0079397 Protoheme + 0.16103 L-proline + Protein biosynthesis + 0.0079397 Putrescine + 0.0079397 Pyridoxal 5-phosphate + 0.0079397 Ubiquinone-8 + 0.0079397 Riboflavin + RNA transcription + 0.21675 L-serine + 0.0079397 Siroheme + 0.0079397 sulfate + 0.0079397 Spermidine + 0.0079397 5,6,7,8-Tetrahydrofolate + 0.0079397 Thiamine diphosphate + 0.18684 L-threonine + 0.054496 L-tryptophan + 0.11104 L-tyrosine + 0.0018061 Undecaprenyl diphosphate + 0.028225 UTP + 0.30772 L-valine + 0.0079397 Zinc -> 0.0072242 Peptidoglycan polymer (n-1 subunits) + 41.257 ADP + 0.0079397 apoprotein + Produced biomass + 0.0079397 Cobinamide + 0.0079397 5,6-Dimethylbenzimidazole + 45.354 H2O + 41.2491 phosphate + 0.18489 Diphosphate in the cytoplasm. bio1, no gene assigned.